Pyruvate Metabolism in Klebsiella pneumoniae strain KP12783
Subsystem of iYL1228 strain model KP12783, a genome-scale metabolic model of Klebsiella pneumoniae strain KP12783. It holds 10 reactions and 24 genes.

- Acetate + ATP C10H12N5O13P3 ⇌ Acetyl phosphate + ADP C10H12N5O10P2 in the cytosol. Acetate kinase (EC 2.7.2.1, 2.7.2.15), encoded by purT [KPN_02364] or ackA [KPN_02687] or tdcD [KPN_02293].
- Acetyl-CoA + Phosphate ⇌ Acetyl phosphate + CoA in the cytosol. Phosphotransacetylase (EC 2.3.1.8), encoded by eutI [KPN_02792] or pta [KPN_02688].
- Acetate + ATP C10H12N5O13P3 + CoA → Acetyl-CoA + AMP C10H12N5O7P + Diphosphate in the cytosol. Acetyl-CoA synthetase (EC 6.2.1.1), encoded by acs [KPN_04478].
- Acetaldehyde + CoA + NAD+ ⇌ Acetyl-CoA + H+ + NADH in the cytosol. Acetaldehyde dehydrogenase (acetylating) (EC 1.2.1.10), encoded by mhpF [KPN_02118].
- Ethanol + NAD+ ⇌ Acetaldehyde + H+ + NADH in the cytosol. Alcohol dehydrogenase (ethanol) (EC 1.1.1.1, 1.1.1.71), encoded by KPN_01952.
- Citrate [extracellular space] + Sodium [extracellular space] → Citrate [cytosol] + Sodium [cytosol]. Citrate transport via sodium symport, encoded by KPN_00033.
- D-Lactate + NAD+ ⇌ H+ + NADH + Pyruvate in the cytosol. D-lactate dehydrogenase (EC 1.1.1.28), encoded by ldhA [KPN_01449] or dld [KPN_02569].
- CoA + Pyruvate → Acetyl-CoA + Formate in the cytosol. Pyruvate formate lyase (EC 2.3.1.54), encoded by (yfiD [KPN_02902] and pflA [KPN_00930]) or (pflB [KPN_00931] and pflA [KPN_00930]) or (yfiD [KPN_02902] and pflA [KPN_00930] and pflB [KPN_00931]).
- Formate + H+ → CO2 + Hydrogen in the cytosol. Formate-hydrogen lyase, encoded by hycE [KPN_03058] and fdhF [KPN_04482] and hycF [KPN_03057] and hycB [KPN_03061] and hycC [KPN_03060] and hycG [KPN_03056] and hycD [KPN_03059].
- H+ + Oxaloacetate → CO2 + Pyruvate in the cytosol. Oxaloacetate decarboxylase (EC 1.1.1.38, 1.1.1.40, 4.1.1.3), encoded by dcoC [KPN_00032] and dcoB [KPN_00030] and KPN_00031.

Genes: mhpF, purT, ackA, tdcD, acs, KPN_01952, KPN_00033, hycE, fdhF, hycF, hycB, hycC, hycG, hycD, ldhA, dld, dcoC, dcoB, KPN_00031, yfiD, pflA, pflB, eutI, pta